DF (cumbof/muODE): pyruvate fermentation to (S)-acetoin
Organism: an organism or community that the file does not name
7 reactions and 2 genes.

reaction | equation | compartment | EC | gene rule | PMID
pyruvate:pyruvate acetaldehydetransferase (decarboxylating) | H+ + 2 Pyruvate → CO2 + ALCTT | cytosol | 2.2.1.6 | CP102279_1_1212 or CP102279_1_1707 | -
2-Acetolactate pyruvate-lyase (carboxylating) | ALCTT + TPP ⇌ Pyruvate + 2-Hydroxyethyl-ThPP | cytosol | 2.2.1.6 | CP102279_1_1212 or CP102279_1_1707 | -
pyruvate:thiamin diphosphate acetaldehydetransferase (decarboxylating) | H+ + Pyruvate + TPP → CO2 + 2-Hydroxyethyl-ThPP | cytosol | 2.2.1.6 | CP102279_1_1212 or CP102279_1_1707 | -
(S)-2-Aceto-2-hydroxybutanoate pyruvate-lyase (carboxylating) | 2-Hydroxyethyl-ThPP + 2-Oxobutyrate ⇌ TPP + 2-Aceto-2-hydroxybutanoate | cytosol | 2.2.1.6 | CP102279_1_1212 or CP102279_1_1707 | -
(S)-2-Acetolactate pyruvate-lyase (carboxylating) | TPP + (2S)-2-hydroxy-2-methyl-3-oxobutanoate ⇌ Pyruvate + 2-Hydroxyethyl-ThPP | cytosol | 2.2.1.6 | CP102279_1_1212 or CP102279_1_1707 | -
pyruvate:2-oxobutanoate acetaldehydetransferase (decarboxylating) | H+ + Pyruvate + 2-Oxobutyrate → CO2 + 2-Aceto-2-hydroxybutanoate | cytosol | 2.2.1.6 | CP102279_1_1212 or CP102279_1_1707 | -
pyruvate:pyruvate acetaldehydetransferase (decarboxylating) | H+ + 2 Pyruvate → CO2 + (2S)-2-hydroxy-2-methyl-3-oxobutanoate | cytosol | 2.2.1.6 | CP102279_1_1212 or CP102279_1_1707 | -

Genes: CP102279_1_1212, CP102279_1_1707